# 2-Oxocarboxylic acid metabolism - Chryseobacterium sp. StRB126
KEGG pathway chz01210
Organism: Chryseobacterium sp. StRB126 (Prokaryotes > Bacteria > Bacteroidota > Chryseobacterium)
Genes are placed on KEGG's reference pathway by orthology. The organism may not use every step.
Class: Pathway map

2-Oxocarboxylic acids, also called 2-oxo acids and alpha-keto acids, are the most elementary set of metabolites that includes pyruvate (2-oxopropanoate), 2-oxobutanoate, oxaloacetate (2-oxosuccinate) and 2-oxoglutarate. This diagram illustrates the architecture of chain extension and modification reaction modules for 2-oxocarboxylic acids. The chain extension module RM001 is a tricarboxylic pathway where acetyl-CoA derived carbon is used to extend the chain length by one. The chain modification modules RM002 (including RM032) and RM033, together with a reductive amination step (RC00006 or RC00036), generate basic and branched-chain amino acids, respectively. The modification module RM030 is used in the biosynthesis of glucosinolates, a class of plant secondary metabolites, for conversion to oxime followed by addition of thio-glucose moiety. Furthermore, the chain extension from 2-oxoadipate to 2-oxosuberate is followed by coenzyme B biosynthesis in methonogenic archaea.

[Valine/isoleucine biosynthesis, pyruvate => valine / 2-oxobutanoate => isoleucine (module M00019, complete in this genome)]
1. Pyruvate => (S)-2-Acetolactate. (S)-2-Acetolactate + CO2 <=> 2 Pyruvate (R00226, EC 2.2.1.6). Catalysed by acetolactate synthase I/II/III large subunit: CHSO_1541; acetolactate synthase I/III small subunit: CHSO_1542.
2. (S)-2-Acetolactate <=> 3-Hydroxy-3-methyl-2-oxobutanoic acid (R05071, EC 1.1.1.86). Catalysed by ketol-acid reductoisomerase: ilv-2 (CHSO_1543).
3. 3-Hydroxy-3-methyl-2-oxobutanoic acid => (R)-2,3-Dihydroxy-3-methylbutanoate. (R)-2,3-Dihydroxy-3-methylbutanoate + NADP+ <=> 3-Hydroxy-3-methyl-2-oxobutanoic acid + NADPH + H+ (R04440, EC 1.1.1.86). Catalysed by ketol-acid reductoisomerase: ilv-2.
  Alternative to steps 2-3: (S)-2-Acetolactate => (R)-2,3-Dihydroxy-3-methylbutanoate. (R)-2,3-Dihydroxy-3-methylbutanoate + NADP+ <=> (S)-2-Acetolactate + NADPH + H+ (R04439, EC 1.1.1.86). Catalysed by ketol-acid reductoisomerase: ilv-2.
4. (R)-2,3-Dihydroxy-3-methylbutanoate => 3-Methyl-2-oxobutanoic acid. (R)-2,3-Dihydroxy-3-methylbutanoate <=> 3-Methyl-2-oxobutanoic acid + H2O (R04441, EC 4.2.1.9). Catalysed by dihydroxy-acid dehydratase: ilvD (CHSO_1540).
5. 3-Methyl-2-oxobutanoic acid <=> L-Valine. L-Valine + 2-Oxoglutarate <=> 3-Methyl-2-oxobutanoic acid + L-Glutamate (R01214, EC 2.6.1.42). Catalysed by branched-chain amino acid aminotransferase: ilvE2 (CHSO_1539), CHSO_2242.
6. New starting compound: 2-Oxobutanoate => (S)-2-Aceto-2-hydroxybutanoate. Pyruvate + 2-Oxobutanoate <=> (S)-2-Aceto-2-hydroxybutanoate + CO2 (R08648, EC 2.2.1.6). Catalysed by acetolactate synthase I/II/III large subunit: CHSO_1541; acetolactate synthase I/III small subunit: CHSO_1542.
7. (S)-2-Aceto-2-hydroxybutanoate <=> (R)-3-Hydroxy-3-methyl-2-oxopentanoate (R05069, EC 1.1.1.86). Catalysed by ketol-acid reductoisomerase: ilv-2.
8. (R)-3-Hydroxy-3-methyl-2-oxopentanoate => (R)-2,3-Dihydroxy-3-methylpentanoate. (R)-2,3-Dihydroxy-3-methylpentanoate + NADP+ <=> (R)-3-Hydroxy-3-methyl-2-oxopentanoate + NADPH + H+ (R05068, EC 1.1.1.86). Catalysed by ketol-acid reductoisomerase: ilv-2.
9. (R)-2,3-Dihydroxy-3-methylpentanoate => (S)-3-Methyl-2-oxopentanoic acid. (R)-2,3-Dihydroxy-3-methylpentanoate <=> (S)-3-Methyl-2-oxopentanoic acid + H2O (R05070, EC 4.2.1.9). Catalysed by dihydroxy-acid dehydratase: ilvD.
10. (S)-3-Methyl-2-oxopentanoic acid <=> L-Isoleucine. L-Isoleucine + 2-Oxoglutarate <=> (S)-3-Methyl-2-oxopentanoic acid + L-Glutamate (R02199, EC 2.6.1.42). Catalysed by branched-chain amino acid aminotransferase: ilvE2, CHSO_2242.

[Citrate cycle, first carbon oxidation, oxaloacetate => 2-oxoglutarate (module M00010, complete in this genome)]
1. Oxaloacetate + Acetyl-CoA => Citrate. Citrate + CoA <=> Acetyl-CoA + H2O + Oxaloacetate (R00351, EC 2.3.3.1). Catalysed by citrate synthase: CHSO_0049.
2. Citrate => Isocitrate. Citrate <=> cis-Aconitate + H2O (R01325, EC 4.2.1.3). Catalysed by aconitate hydratase 2 / 2-methylisocitrate dehydratase: CHSO_4705; aconitate hydratase A / 2-methylisocitrate dehydratase: CHSO_4706. Then: Isocitrate <=> cis-Aconitate + H2O (R01900, EC 4.2.1.3). Catalysed by aconitate hydratase 2 / 2-methylisocitrate dehydratase: CHSO_4705; aconitate hydratase A / 2-methylisocitrate dehydratase: CHSO_4706. Alternatively: Citrate <=> Isocitrate (R01324, EC 4.2.1.3). Catalysed by aconitate hydratase 2 / 2-methylisocitrate dehydratase: CHSO_4705; aconitate hydratase A / 2-methylisocitrate dehydratase: CHSO_4706.
3. Isocitrate => 2-Oxoglutarate. Isocitrate + NADP+ <=> Oxalosuccinate + NADPH + H+ (R01899, EC 1.1.1.42). Catalysed by isocitrate dehydrogenase: CHSO_3119. Then: Oxalosuccinate <=> 2-Oxoglutarate + CO2 (R00268, EC 1.1.1.42). Catalysed by isocitrate dehydrogenase: CHSO_3119. Alternatively: Isocitrate + NADP+ <=> 2-Oxoglutarate + CO2 + NADPH + H+ (R00267, EC 1.1.1.42). Catalysed by isocitrate dehydrogenase: CHSO_3119.

[Leucine biosynthesis, 2-oxoisovalerate => 2-oxoisocaproate (module M00432, complete in this genome)]
1. 3-Methyl-2-oxobutanoic acid + Acetyl-CoA => alpha-Isopropylmalate. alpha-Isopropylmalate + CoA <=> Acetyl-CoA + 3-Methyl-2-oxobutanoic acid + H2O (R01213, EC 2.3.3.13). Catalysed by 2-isopropylmalate synthase: leuA (CHSO_2518).
2. alpha-Isopropylmalate => (2R,3S)-3-Isopropylmalate. alpha-Isopropylmalate <=> 2-Isopropylmaleate + H2O (R03968, EC 4.2.1.33). Catalysed by 3-isopropylmalate/(R)-2-methylmalate dehydratase large subunit: leuC (CHSO_2519); 3-isopropylmalate/(R)-2-methylmalate dehydratase small subunit: leuD2 (CHSO_2520). Then: (2R,3S)-3-Isopropylmalate <=> 2-Isopropylmaleate + H2O (R04001, EC 4.2.1.33). Catalysed by 3-isopropylmalate/(R)-2-methylmalate dehydratase large subunit: leuC; 3-isopropylmalate/(R)-2-methylmalate dehydratase small subunit: leuD2.
3. (2R,3S)-3-Isopropylmalate => 4-Methyl-2-oxopentanoate. (2R,3S)-3-Isopropylmalate + NAD+ <=> (2S)-2-Isopropyl-3-oxosuccinate + NADH + H+ (R04426, EC 1.1.1.85). Catalysed by 3-isopropylmalate dehydrogenase: leuB (CHSO_2521). Then: 4-Methyl-2-oxopentanoate + CO2 <=> (2S)-2-Isopropyl-3-oxosuccinate (R01652). Non-enzymatic.

[Ornithine biosynthesis, glutamate => ornithine (module M00028, partly present)]
1. L-Glutamate => N-Acetyl-L-glutamate. Reaction R00259. No gene is listed for this step.
2. N-Acetyl-L-glutamate => N-Acetyl-L-glutamate 5-phosphate. ATP + N-Acetyl-L-glutamate <=> ADP + N-Acetyl-L-glutamate 5-phosphate (R02649, EC 2.7.2.8). Catalysed by acetylglutamate kinase: argB (CHSO_1870).
3. N-Acetyl-L-glutamate 5-phosphate => N-Acetyl-L-glutamate 5-semialdehyde. N-Acetyl-L-glutamate 5-semialdehyde + Orthophosphate + NADP+ <=> N-Acetyl-L-glutamate 5-phosphate + NADPH + H+ (R03443, EC 1.2.1.38). Catalysed by N-acetyl-gamma-glutamyl-phosphate reductase: argC (CHSO_1867).
4. N-Acetyl-L-glutamate 5-semialdehyde => N-Acetylornithine. N-Acetylornithine + 2-Oxoglutarate <=> N-Acetyl-L-glutamate 5-semialdehyde + L-Glutamate (R02283, EC 2.6.1.11). Catalysed by acetylornithine/N-succinyldiaminopimelate aminotransferase: argD (CHSO_1868), CHSO_4088.
5. N-Acetylornithine => L-Ornithine. N-Acetylornithine + H2O <=> Acetate + L-Ornithine (R00669, EC 3.5.1.16). Catalysed by acetylornithine deacetylase: argE (CHSO_1871).

[Isoleucine biosynthesis, pyruvate => 2-oxobutanoate (module M00535, partly present)]
1. Pyruvate => (R)-2-Methylmalate. Reaction R07399. No gene is listed for this step.
2. (R)-2-Methylmalate => 2-Methylmaleate. (R)-2-Methylmalate <=> 2-Methylmaleate + H2O (R03896, EC 4.2.1.35). Catalysed by 3-isopropylmalate/(R)-2-methylmalate dehydratase large subunit: leuC; 3-isopropylmalate/(R)-2-methylmalate dehydratase small subunit: leuD2.
3. 2-Methylmaleate => D-erythro-3-Methylmalate. 2-Methylmaleate + H2O <=> D-erythro-3-Methylmalate (R03898, EC 4.2.1.35). Catalysed by 3-isopropylmalate/(R)-2-methylmalate dehydratase large subunit: leuC; 3-isopropylmalate/(R)-2-methylmalate dehydratase small subunit: leuD2.
4. D-erythro-3-Methylmalate => 2-Oxobutanoate. 2-Oxobutanoate + CO2 + NADH + H+ <=> D-erythro-3-Methylmalate + NAD+ (R00994, EC 1.1.1.85). Catalysed by 3-isopropylmalate dehydrogenase: leuB.

[Further reactions]
  L-Aspartate => 4-Phospho-L-aspartate. ATP + L-Aspartate <=> ADP + 4-Phospho-L-aspartate (R00480, EC 2.7.2.4). Catalysed by aspartate kinase: CHSO_3792.
  4-Phospho-L-aspartate => L-Aspartate 4-semialdehyde. L-Aspartate 4-semialdehyde + Orthophosphate + NADP+ <=> 4-Phospho-L-aspartate + NADPH + H+ (R02291, EC 1.2.1.11). Catalysed by aspartate-semialdehyde dehydrogenase: CHSO_0248.
  Links 2-Oxoglutarate + L-Phenylalanine and L-Glutamate + Phenylpyruvate. L-Phenylalanine + 2-Oxoglutarate <=> Phenylpyruvate + L-Glutamate (R00694, EC 2.6.1.1). Catalysed by aspartate aminotransferase: CHSO_2262, CHSO_2741, CHSO_4165.
  Links 2-Oxoglutarate + L-Tyrosine and L-Glutamate + 3-(4-Hydroxyphenyl)pyruvate. L-Tyrosine + 2-Oxoglutarate <=> 3-(4-Hydroxyphenyl)pyruvate + L-Glutamate (R00734, EC 2.6.1.1). Catalysed by aspartate aminotransferase: CHSO_2262, CHSO_2741, CHSO_4165.
  2-Oxoglutarate => Succinyl-CoA. 2-Oxoglutarate + CoA + NAD+ <=> Succinyl-CoA + CO2 + NADH + H+ (R08549, EC 1.2.1.105). Catalysed by 2-oxoglutarate dehydrogenase E1 component: CHSO_2845; dihydrolipoyl dehydrogenase: CHSO_1819, CHSO_2966, CHSO_3505; 2-oxoglutarate dehydrogenase E2 component (dihydrolipoamide succinyltransferase): bfmBB (CHSO_2826), CHSO_2844.
  2-Oxoadipate => Glutaryl-CoA. 2-Oxoadipate + CoA + NAD+ <=> Glutaryl-CoA + CO2 + NADH + H+ (R01933, EC 1.2.1.-). Catalysed by dihydrolipoyl dehydrogenase: CHSO_1819, CHSO_2966, CHSO_3505; 2-oxoglutarate dehydrogenase E2 component (dihydrolipoamide succinyltransferase): bfmBB, CHSO_2844.
  Pyruvate => Acetyl-CoA. Pyruvate + CoA + NAD+ <=> Acetyl-CoA + CO2 + NADH + H+ (R00209, EC 1.2.1.104). Catalysed by pyruvate dehydrogenase E1 component subunit alpha: pdhA (CHSO_2330); pyruvate dehydrogenase E1 component subunit beta: CHSO_4095; dihydrolipoyl dehydrogenase: CHSO_1819, CHSO_2966, CHSO_3505; pyruvate dehydrogenase E2 component (dihydrolipoyllysine-residue acetyltransferase): dlaT (CHSO_2331).
  3-Methyl-2-oxobutanoic acid => 2-Methylpropanoyl-CoA. 3-Methyl-2-oxobutanoic acid + CoA + NAD+ <=> 2-Methylpropanoyl-CoA + CO2 + NADH + H+ (R01210, EC 1.2.1.25). Catalysed by dihydrolipoyl dehydrogenase: CHSO_1819, CHSO_2966, CHSO_3505; 2-oxoisovalerate dehydrogenase E1 component: pdhA2 (CHSO_1586).
  2-Oxobutanoate <=> (S)-2-Aminobutanoate. (S)-2-Aminobutanoate + 2-Oxoglutarate <=> 2-Oxobutanoate + L-Glutamate (R10991, EC 2.6.1.42). Catalysed by branched-chain amino acid aminotransferase: ilvE2, CHSO_2242.
  (S)-3-Methyl-2-oxopentanoic acid => (S)-2-Methylbutanoyl-CoA. (S)-3-Methyl-2-oxopentanoic acid + CoA + NAD+ <=> (S)-2-Methylbutanoyl-CoA + CO2 + NADH + H+ (R03171, EC 1.2.1.25). Catalysed by dihydrolipoyl dehydrogenase: CHSO_1819, CHSO_2966, CHSO_3505; 2-oxoisovalerate dehydrogenase E1 component: pdhA2.
  Oxaloacetate <=> L-Aspartate. L-Aspartate + 2-Oxoglutarate <=> Oxaloacetate + L-Glutamate (R00355, EC 2.6.1.1). Catalysed by aspartate aminotransferase: CHSO_2262, CHSO_2741, CHSO_4165.
  alpha-Isopropylmalate => (2R,3S)-3-Isopropylmalate. (2R,3S)-3-Isopropylmalate <=> alpha-Isopropylmalate (R10170, EC 4.2.1.33). Catalysed by 3-isopropylmalate/(R)-2-methylmalate dehydratase large subunit: leuC; 3-isopropylmalate/(R)-2-methylmalate dehydratase small subunit: leuD2.
  (2R,3S)-3-Isopropylmalate => 4-Methyl-2-oxopentanoate. (2R,3S)-3-Isopropylmalate + NAD+ <=> 4-Methyl-2-oxopentanoate + CO2 + NADH + H+ (R10052, EC 1.1.1.85). Catalysed by 3-isopropylmalate dehydrogenase: leuB.
  4-Methyl-2-oxopentanoate <=> L-Leucine. L-Leucine + 2-Oxoglutarate <=> 4-Methyl-2-oxopentanoate + L-Glutamate (R01090, EC 2.6.1.42). Catalysed by branched-chain amino acid aminotransferase: ilvE2, CHSO_2242.
  4-Methyl-2-oxopentanoate => 3-Methylbutanoyl-CoA. 4-Methyl-2-oxopentanoate + CoA + NAD+ <=> 3-Methylbutanoyl-CoA + CO2 + NADH + H+ (R01651, EC 1.2.1.25). Catalysed by dihydrolipoyl dehydrogenase: CHSO_1819, CHSO_2966, CHSO_3505; 2-oxoisovalerate dehydrogenase E1 component: pdhA2.
  2-(2'-Methylthio)ethylmalic acid <=> 3-(2'-Methylthio)ethylmalic acid (R08620, EC 4.2.1.170). Catalysed by 3-isopropylmalate/(R)-2-methylmalate dehydratase large subunit: leuC.
  Links 2-Oxo-5-methylthiopentanoic acid and Homomethionine. 2-Oxo-5-methylthiopentanoic acid + L-Amino acid <=> Homomethionine + 2-Oxo acid (R08622, EC 2.6.1.-). Catalysed by branched-chain amino acid aminotransferase: ilvE2, CHSO_2242.
  2-(3'-Methylthio)propylmalic acid <=> 3-(3'-Methylthio)propylmalic acid (R08624, EC 4.2.1.170). Catalysed by 3-isopropylmalate/(R)-2-methylmalate dehydratase large subunit: leuC.
  Links 2-Oxo-6-methylthiohexanoic acid and Dihomomethionine. 2-Oxo-6-methylthiohexanoic acid + L-Amino acid <=> Dihomomethionine + 2-Oxo acid (R08626, EC 2.6.1.-). Catalysed by branched-chain amino acid aminotransferase: ilvE2, CHSO_2242.
  2-(4'-Methylthio)butylmalic acid <=> 3-(4'-Methylthio)butylmalic acid (R08628, EC 4.2.1.170). Catalysed by 3-isopropylmalate/(R)-2-methylmalate dehydratase large subunit: leuC.
  2-(5'-Methylthio)pentylmalic acid <=> 3-(5'-Methylthio)pentylmalic acid (R08634, EC 4.2.1.170). Catalysed by 3-isopropylmalate/(R)-2-methylmalate dehydratase large subunit: leuC.
  2-(6'-Methylthio)hexylmalic acid <=> 3-(6'-Methylthio)hexylmalic acid (R08641, EC 4.2.1.170). Catalysed by 3-isopropylmalate/(R)-2-methylmalate dehydratase large subunit: leuC.
  2-(7'-Methylthio)heptylmalic acid <=> 3-(7'-Methylthio)heptylmalic acid (R08645, EC 4.2.1.170). Catalysed by 3-isopropylmalate/(R)-2-methylmalate dehydratase large subunit: leuC.

[Modules complete in this genome]
  Valine/isoleucine biosynthesis, pyruvate => valine / 2-oxobutanoate => isoleucine (M00019)
  Citrate cycle, first carbon oxidation, oxaloacetate => 2-oxoglutarate (M00010)
  Citrate cycle, second carbon oxidation, 2-oxoglutarate => oxaloacetate (M00011)
  Leucine biosynthesis, 2-oxoisovalerate => 2-oxoisocaproate (M00432)
  Pyruvate oxidation, pyruvate => acetyl-CoA (M00307)

[Related pathways]
  Citrate cycle (TCA cycle); Arginine biosynthesis; Alanine, aspartate and glutamate metabolism; Glycine, serine and threonine metabolism; Cysteine and methionine metabolism; Valine, leucine and isoleucine biosynthesis; Lysine biosynthesis; Lysine degradation; Pyruvate metabolism; Propanoate metabolism; Methane metabolism
